Pathway: Biosynthesis of nucleotide sugars - Streptomyces sp. FR-008
KEGG pathway stfr01250
Organism: Streptomyces sp. FR-008 (Prokaryotes > Bacteria > Actinomycetota > Streptomyces)
The steps and any description are KEGG's general ones. This genome's genes are matched to them by orthology.
Only part of this genome's gene assignments is listed here.
Class: Pathway map

UDP-GlcNAc biosynthesis, prokaryotes, Fru-6P => UDP-GlcNAc (module M00909, complete in this genome)
1. D-Fructose 6-phosphate => D-Glucosamine 6-phosphate. L-Glutamine + D-Fructose 6-phosphate <=> L-Glutamate + D-Glucosamine 6-phosphate (R00768, EC 2.6.1.16). Catalysed by glutamine---fructose-6-phosphate transaminase (isomerizing): SFR_4908.
2. D-Glucosamine 6-phosphate => alpha-D-Glucosamine 1-phosphate. Reaction R02060.
3. alpha-D-Glucosamine 1-phosphate => N-Acetyl-alpha-D-glucosamine 1-phosphate. Acetyl-CoA + alpha-D-Glucosamine 1-phosphate <=> CoA + N-Acetyl-alpha-D-glucosamine 1-phosphate (R05332, EC 2.3.1.157). Catalysed by bifunctional UDP-N-acetylglucosamine pyrophosphorylase / glucosamine-1-phosphate N-acetyltransferase: SFR_2614.
4. N-Acetyl-alpha-D-glucosamine 1-phosphate => UDP-N-acetyl-alpha-D-glucosamine. UTP + N-Acetyl-alpha-D-glucosamine 1-phosphate <=> Diphosphate + UDP-N-acetyl-alpha-D-glucosamine (R00416, EC 2.7.7.23). Catalysed by bifunctional UDP-N-acetylglucosamine pyrophosphorylase / glucosamine-1-phosphate N-acetyltransferase: SFR_2614.

GDP-Man biosynthesis, Fru-6P => GDP-Man (module M01000, complete in this genome)
1. D-Fructose 6-phosphate <=> D-Mannose 6-phosphate. Reaction R00772.
2. D-Mannose 6-phosphate <=> D-Mannose 1-phosphate (R01818, EC 5.4.2.8). Catalysed by phosphomannomutase: manB (SFR_2445); mannose-1-phosphate guanylyltransferase / phosphomannomutase: SFR_6343.
3. D-Mannose 1-phosphate => GDP-mannose. GTP + D-Mannose 1-phosphate <=> Diphosphate + GDP-mannose (R00885, EC 2.7.7.13). Catalysed by mannose-1-phosphate guanylyltransferase / phosphomannomutase: SFR_6343.

UDP-Glc biosynthesis, Glc => UDP-Glc (module M00549, partly present)
1. alpha-D-Glucose => alpha-D-Glucose 6-phosphate. Polyphosphate + alpha-D-Glucose <=> Polyphosphate + alpha-D-Glucose 6-phosphate (R02189, EC 2.7.1.63). Catalysed by polyphosphate glucokinase: ppgK (SFR_4866).
2. alpha-D-Glucose 6-phosphate => D-Glucose 1-phosphate. D-Glucose 1-phosphate <=> alpha-D-Glucose 6-phosphate (R00959, EC 5.4.2.2). Catalysed by phosphoglucomutase: pgm (SFR_6483).
3. D-Glucose 1-phosphate => UDP-glucose. Reaction R00289.

Further reactions
  N-Acetyl-D-mannosamine 6-phosphate => N-Acetylneuraminate 9-phosphate. N-Acetylneuraminate 9-phosphate + Orthophosphate <=> N-Acetyl-D-mannosamine 6-phosphate + Phosphoenolpyruvate + H2O (R04435, EC 2.5.1.56). Catalysed by N-acetylneuraminate synthase: SFR_4664.
  N-Acetyl-D-mannosamine => N-Acetylneuraminate. N-Acetylneuraminate + Orthophosphate <=> N-Acetyl-D-mannosamine + Phosphoenolpyruvate + H2O (R01804, EC 2.5.1.56). Catalysed by N-acetylneuraminate synthase: SFR_4664.
  UDP-glucose => UDP-glucuronate. UDP-glucose + H2O + 2 NAD+ <=> UDP-glucuronate + 2 NADH + 2 H+ (R00286, EC 1.1.1.22). Catalysed by UDPglucose 6-dehydrogenase: SFR_2488.

Modules complete in this genome
  UDP-GlcNAc biosynthesis, prokaryotes, Fru-6P => UDP-GlcNAc (M00909)
  UDP-MurNAc biosynthesis, Fru-6P => UDP-MurNAc (M00995)
  GDP-Man biosynthesis, Fru-6P => GDP-Man (M01000)
